bin_2_unicycler (gzampieri/coco_paper): Transport
Organism: an organism or community that the file does not name
91 reactions and 53 genes.
The model file names no subsystems; reactions are grouped by the subsystem or pathway that their identifiers have in BiGG, VMH, KEGG or MetaCyc, so a group may be only a fragment of its pathway.

1. 2  hydroxymethyl phenol transport inout via proton symport
   H+ [extracellular space] + 2 Hydroxymethyl phenol [extracellular space] ⇌ H+ [cytosol] + 2 Hydroxymethyl phenol [cytosol]

2. N-Acetyl-D-glucosamine transport via PEP:Pyr PTS
   Phosphoenolpyruvate [cytosol] + N-Acetyl-D-glucosamine [extracellular space] → N-Acetyl-D-glucosamine 6-phosphate [cytosol] + Pyruvate [cytosol]
   Genes: bin_2_unicycler__2_126 and bin_2_unicycler__2_127

3. L-alanine transport via ABC system
   ATP [cytosol] + H2O [cytosol] + L-Alanine [extracellular space] → ADP [cytosol] + L-Alanine [cytosol] + H+ [cytosol] + Phosphate [cytosol]
   Genes: (bin_2_unicycler__61_2 and bin_2_unicycler__61_3) or (bin_2_unicycler__61_2 and bin_2_unicycler__61_5)

4. Arbutin transport via PEPPyr PTS
   Phosphoenolpyruvate [cytosol] + Arbutin [extracellular space] → Arbutin 6-phosphate [cytosol] + Pyruvate [cytosol]
   Genes: bin_2_unicycler__2_126 and bin_2_unicycler__2_127

5. Cadminum transport out via antiport
   Cadmium [cytosol] + H+ [extracellular space] + Potassium [extracellular space] → H+ [cytosol] + Potassium [cytosol] + Cadmium [extracellular space]

6. Cellobiose transport via ATP transporter
   ATP [cytosol] + H2O [cytosol] + Cellobiose [extracellular space] → ADP [cytosol] + H+ [cytosol] + Phosphate [cytosol] + Cellobiose [cytosol]
   Genes: bin_2_unicycler__31_10

7. Choline transport via ABC system
   ATP [cytosol] + H2O [cytosol] + Choline [extracellular space] → ADP [cytosol] + Choline [cytosol] + H+ [cytosol] + Phosphate [cytosol]
   Genes: bin_2_unicycler__1_261 or bin_2_unicycler__6_146

8. Choline sulfate transport in via ABC system
   ATP [cytosol] + H2O [cytosol] + Choline sulfate [extracellular space] → ADP [cytosol] + H+ [cytosol] + Phosphate [cytosol] + Choline sulfate [cytosol]
   Genes: bin_2_unicycler__1_261

9. Citrulline reversible transport via proton symport
   H+ [extracellular space] + L-Citrulline [extracellular space] ⇌ L-Citrulline [cytosol] + H+ [cytosol]

10. L-carnitine transport via ABC system
   ATP [cytosol] + H2O [cytosol] + L-Carnitine [extracellular space] → ADP [cytosol] + L-Carnitine [cytosol] + H+ [cytosol] + Phosphate [cytosol]
   Genes: bin_2_unicycler__1_261 or bin_2_unicycler__6_146

11. Chromate transport out via proton antiport
   H+ [extracellular space] + Chromate [cytosol] → H+ [cytosol] + Chromate [extracellular space]

12. Copper export via ATPase, EC 3.6.3.4
   ATP [cytosol] + Cu2+ [cytosol] + H2O [cytosol] → ADP [cytosol] + H+ [cytosol] + Phosphate [cytosol] + Cu2+ [extracellular space]
   Genes: bin_2_unicycler__3_94

13. Diacetyl transport out via proton antiport
   H+ [extracellular space] + Diacetyl [cytosol] → H+ [cytosol] + Diacetyl [extracellular space]

14. Dodecanoate transport via proton symport
   Dodecanoate (n-C12:0) [periplasm] + H+ [periplasm] → Dodecanoate (n-C12:0) [cytosol] + H+ [cytosol]

15. Dipeptide transport via ABC system  cgly
   ATP [cytosol] + H2O [cytosol] + Cys-Gly [extracellular space] → ADP [cytosol] + Cys-Gly [cytosol] + H+ [cytosol] + Phosphate [cytosol]
   Genes: bin_2_unicycler__1_85 and bin_2_unicycler__31_11

16. Iron (II) transport via ABC system
   ATP [cytosol] + H2O [cytosol] + Fe2+ [extracellular space] → ADP [cytosol] + Fe2+ [cytosol] + H+ [cytosol] + Phosphate [cytosol]
   Genes: bin_2_unicycler__3_37 or bin_2_unicycler__3_38 or bin_2_unicycler__50_8 or (bin_2_unicycler__3_37 and bin_2_unicycler__3_38)

17. Iron (III) transport via ABC system, EC 3.6.3.30
   ATP [cytosol] + H2O [cytosol] + Fe3+ [extracellular space] → ADP [cytosol] + Fe3+ [cytosol] + H+ [cytosol] + Phosphate [cytosol]
   Genes: bin_2_unicycler__10_71

18. Ferric iron uptake, plasma membrane
   Fe3+ [extracellular space] → Fe3+ [cytosol]
   Genes: bin_2_unicycler__9_89

19. Folate transport via proton simport
   H+ [extracellular space] + Folate [extracellular space] ⇌ H+ [cytosol] + Folate [cytosol]

20. D-fructose transport via PEP:Pyr PTS
   Phosphoenolpyruvate [cytosol] + D-Fructose [extracellular space] → D-Fructose 1-phosphate [cytosol] + Pyruvate [cytosol]
   Genes: bin_2_unicycler__2_131 or (bin_2_unicycler__2_126 and bin_2_unicycler__2_127) or (bin_2_unicycler__2_126 and bin_2_unicycler__2_127 and bin_2_unicycler__2_131)

21. D-galactonate transport via proton symport, reversible
   D-Galactonate [extracellular space] + H+ [extracellular space] ⇌ D-Galactonate [cytosol] + H+ [cytosol]
   Genes: bin_2_unicycler__31_9

22. Galactitol transport via PEP:Pyr PTS
   Phosphoenolpyruvate [cytosol] + Galactitol [extracellular space] → Galactitol 1-phosphate [cytosol] + Pyruvate [cytosol]
   Genes: bin_2_unicycler__2_126 and bin_2_unicycler__2_127

23. D-galacturonate transport via proton symport, reversible
   D-Galacturonate [extracellular space] + H+ [extracellular space] ⇌ D-Galacturonate [cytosol] + H+ [cytosol]
   Genes: bin_2_unicycler__31_9

24. D-glucosamine transport via PEP:Pyr PTS
   Phosphoenolpyruvate [cytosol] + D-Glucosamine [extracellular space] → D-Glucosamine 6-phosphate [cytosol] + Pyruvate [cytosol]
   Genes: bin_2_unicycler__2_126 and bin_2_unicycler__2_127

25. Gamma butyrobetaine transport in via ABC system
   ATP [cytosol] + H2O [cytosol] + Gamma-butyrobetaine [extracellular space] → ADP [cytosol] + Gamma-butyrobetaine [cytosol] + H+ [cytosol] + Phosphate [cytosol]
   Genes: bin_2_unicycler__1_261

26. D-glucose transport via PEP:Pyr PTS
   Phosphoenolpyruvate [cytosol] + D-Glucose [extracellular space] → D-Glucose 6-phosphate [cytosol] + Pyruvate [cytosol]
   Genes: bin_2_unicycler__2_126 and bin_2_unicycler__2_127

27. D-glucuronate transport via proton symport, reversible
   D-Glucuronate [extracellular space] + H+ [extracellular space] ⇌ D-Glucuronate [cytosol] + H+ [cytosol]
   Genes: bin_2_unicycler__31_9

28. L-glutamine transport via ABC system, EC 3.6.3.21
   ATP [cytosol] + H2O [cytosol] + L-Glutamine [extracellular space] → ADP [cytosol] + L-Glutamine [cytosol] + H+ [cytosol] + Phosphate [cytosol]
   Genes: bin_2_unicycler__10_71 or bin_2_unicycler__1_295 or bin_2_unicycler__2_85

29. L-glutamate transport via ABC system, EC 3.6.3.21
   ATP [cytosol] + H2O [cytosol] + L-Glutamate [extracellular space] → ADP [cytosol] + L-Glutamate [cytosol] + H+ [cytosol] + Phosphate [cytosol]
   Genes: bin_2_unicycler__10_71

30. Glycine transport via ABC system
   ATP [cytosol] + H2O [cytosol] + Glycine [periplasm] → ADP [cytosol] + Glycine [cytosol] + H+ [cytosol] + Phosphate [cytosol]
   Genes: bin_2_unicycler__61_2 and bin_2_unicycler__61_3

31. Glycine betaine transport via ABC system
   ATP [cytosol] + H2O [cytosol] + Glycine betaine [extracellular space] → ADP [cytosol] + Glycine betaine [cytosol] + H+ [cytosol] + Phosphate [cytosol]
   Genes: bin_2_unicycler__1_261 or bin_2_unicycler__6_146

32. Glycine betaine transport via proton symport, reversible
   Glycine betaine [extracellular space] + H+ [extracellular space] ⇌ Glycine betaine [cytosol] + H+ [cytosol]

33. Hexadecanoate transport via proton symport
   H+ [extracellular space] + Hexadecanoate (n-C16:0) [extracellular space] → H+ [cytosol] + Hexadecanoate (n-C16:0) [cytosol]
   Genes: bin_2_unicycler__3_226

34. Hexadecanoate transport via proton symport
   H+ [periplasm] + Hexadecanoate (n-C16:0) [periplasm] → H+ [cytosol] + Hexadecanoate (n-C16:0) [cytosol]
   Genes: bin_2_unicycler__3_226

35. Mercury transport
   Hg2+ [extracellular space] ⇌ Hg2+ [cytosol]

36. L-histidine transport via ABC system, EC 3.6.3.21
   ATP [cytosol] + H2O [cytosol] + L-Histidine [extracellular space] → ADP [cytosol] + H+ [cytosol] + L-Histidine [cytosol] + Phosphate [cytosol]
   Genes: bin_2_unicycler__6_146

37. Ydroxyphenylacetate transport in via proton symporter
   H+ [extracellular space] + 4-Hydroxyphenylacetate [extracellular space] ⇌ H+ [cytosol] + 4-Hydroxyphenylacetate [cytosol]

38. Hydroquinone transport inout via proton symport
   H+ [extracellular space] + Hydroquinone [extracellular space] ⇌ H+ [cytosol] + Hydroquinone [cytosol]

39. Indoleacetaldehyde transport  extracellular
   Indole 3 acetaldehyde [cytosol] ⇌ Indole 3 acetaldehyde [extracellular space]

40. L-isoleucine transport via ABC system
   ATP [cytosol] + H2O [cytosol] + L-Isoleucine [extracellular space] → ADP [cytosol] + H+ [cytosol] + L-Isoleucine [cytosol] + Phosphate [cytosol]
   Genes: (bin_2_unicycler__61_2 and bin_2_unicycler__61_3) or (bin_2_unicycler__61_2 and bin_2_unicycler__61_5)

41. Inositol transport in via ABC transport
   ATP [cytosol] + H2O [cytosol] + Myo-Inositol [extracellular space] → ADP [cytosol] + H+ [cytosol] + Myo-Inositol [cytosol] + Phosphate [cytosol]
   Genes: bin_2_unicycler__11_67

42. L-leucine transport via ABC system
   ATP [cytosol] + H2O [cytosol] + L-Leucine [extracellular space] → ADP [cytosol] + H+ [cytosol] + L-Leucine [cytosol] + Phosphate [cytosol]
   Genes: (bin_2_unicycler__61_2 and bin_2_unicycler__61_3) or (bin_2_unicycler__61_2 and bin_2_unicycler__61_5)

43. D malate transport in via proton symport
   H+ [extracellular space] + D-Malate [extracellular space] → H+ [cytosol] + D-Malate [cytosol]

44. Maltose transport via ABC system, EC 3.6.3.19
   ATP [cytosol] + H2O [cytosol] + Maltose [extracellular space] → ADP [cytosol] + H+ [cytosol] + Maltose [cytosol] + Phosphate [cytosol]
   Genes: bin_2_unicycler__2_198

45. Maltohexaose transport via ABC system
   ATP [cytosol] + H2O [cytosol] + Maltohexaose [extracellular space] → ADP [cytosol] + H+ [cytosol] + Maltohexaose [cytosol] + Phosphate [cytosol]
   Genes: bin_2_unicycler__2_198

46. Maltose transport via PEP:Pyr PTS
   Phosphoenolpyruvate [cytosol] + Maltose [extracellular space] → Maltose 6'-phosphate [cytosol] + Pyruvate [cytosol]
   Genes: bin_2_unicycler__2_126 and bin_2_unicycler__2_127

47. Maltotriose transport via ABC system, EC 3.6.3
   ATP [cytosol] + H2O [cytosol] + Maltotriose [extracellular space] → ADP [cytosol] + H+ [cytosol] + Maltotriose [cytosol] + Phosphate [cytosol]
   Genes: bin_2_unicycler__2_198

48. D-mannose transport via PEP:Pyr PTS
   Phosphoenolpyruvate [cytosol] + D-Mannose [extracellular space] → D-Mannose 6-phosphate [cytosol] + Pyruvate [cytosol]
   Genes: bin_2_unicycler__2_126 and bin_2_unicycler__2_127

49. L-methionine transport via ABC system
   ATP [cytosol] + H2O [cytosol] + L-Methionine [extracellular space] → ADP [cytosol] + H+ [cytosol] + L-Methionine [cytosol] + Phosphate [cytosol]
   Genes: bin_2_unicycler__4_67 or bin_2_unicycler__6_146 or bin_2_unicycler__8_49

50. L methionine S oxide transport via ABC system
   ATP [cytosol] + H2O [cytosol] + L Methionine S oxide [extracellular space] → ADP [cytosol] + H+ [cytosol] + Phosphate [cytosol] + L Methionine S oxide [cytosol]
   Genes: bin_2_unicycler__4_67 or bin_2_unicycler__6_146

51. L methionine R oxide transport via ABC system
   ATP [cytosol] + H2O [cytosol] + L methionine R oxide [extracellular space] → ADP [cytosol] + H+ [cytosol] + Phosphate [cytosol] + L methionine R oxide [cytosol]
   Genes: bin_2_unicycler__4_67 or bin_2_unicycler__6_146

52. Magnesium transport in/out via permease (no H+)
   Magnesium [extracellular space] → Magnesium [cytosol]
   Genes: bin_2_unicycler__47_3 or bin_2_unicycler__4_197

53. Mannitol transport via PEP:Pyr PTS
   Phosphoenolpyruvate [cytosol] + D-Mannitol [extracellular space] → D-Mannitol 1-phosphate [cytosol] + Pyruvate [cytosol]
   Genes: bin_2_unicycler__2_126 and bin_2_unicycler__2_127

54. Molybdate transport via ABC system, EC 3.6.3.29
   ATP [cytosol] + H2O [cytosol] + Molybdate [extracellular space] → ADP [cytosol] + H+ [cytosol] + Molybdate [cytosol] + Phosphate [cytosol]
   Genes: bin_2_unicycler__4_144

55. NADH: quinone oxidoreductas, NQR-type
   4 H+ [cytosol] + Sodium [cytosol] + NADH [cytosol] + Ubiquinone-8 [cytosol] → NAD+ [cytosol] + Ubiquinol-8 [cytosol] + 3 H+ [periplasm] + Sodium [periplasm]
   Genes: bin_2_unicycler__14_64 and bin_2_unicycler__2_34

56. Active co2 transporter facilitator (periplasm)
   3 H+ [cytosol] + H2O [cytosol] + NADPH [cytosol] + CO2 [periplasm] + Plastoquinone [periplasm] → Bicarbonate [cytosol] + NADP+ [cytosol] + 3 H+ [periplasm] + Plastoquinol [periplasm]
   Genes: bin_2_unicycler__20_13

57. Nickel transport via ABC system, EC 3.6.3.24
   ATP [cytosol] + H2O [cytosol] + Nickel [extracellular space] → ADP [cytosol] + H+ [cytosol] + Nickel [cytosol] + Phosphate [cytosol]
   Genes: bin_2_unicycler__26_19 or (bin_2_unicycler__1_85 and bin_2_unicycler__6_103)

58. Nitrite transport in via proton symport, reversible
   H+ [extracellular space] + Nitrite [extracellular space] ⇌ H+ [cytosol] + Nitrite [cytosol]

59. O-antigen unit (O5) translocase
   H+ [periplasm] + Undecaprenyl diphosphate galactose-rhamnose-mannose-abequose-acetyl [cytosol] → H+ [cytosol] + Undecaprenyl diphosphate galactose-rhamnose-mannose-abequose-acetyl [periplasm]

60. O-antigen unit (O5) translocase
   Undecaprenyl diphosphate galactose-rhamnose-mannose-abequose-acetyl [periplasm] → Undecaprenyl diphosphate galactose-rhamnose-mannose-abequose-acetyl [extracellular space]

61. Octadecanoate transport via proton symport
   H+ [extracellular space] + Octadecanoate (n-C18:0) [extracellular space] → H+ [cytosol] + Octadecanoate (n-C18:0) [cytosol]
   Genes: bin_2_unicycler__3_226

62. Octadecanoate transport via proton symport
   H+ [periplasm] + Octadecanoate (n-C18:0) [periplasm] → H+ [cytosol] + Octadecanoate (n-C18:0) [cytosol]
   Genes: bin_2_unicycler__16_47

63. Octadecenoate transport via proton symport
   H+ [periplasm] + Octadecenoate (n-C18:1) [periplasm] → H+ [cytosol] + Octadecenoate (n-C18:1) [cytosol]
   Genes: bin_2_unicycler__16_47

64. PACt2r
   H+ [extracellular space] + Phenylacetic acid [extracellular space] ⇌ H+ [cytosol] + Phenylacetic acid [cytosol]

65. Pdima translocase
   Phthiocerol dimycocerosate A (Mtb) [cytosol] → Phthiocerol dimycocerosate A (Mtb) [extracellular space]

66. Phosphate transport in/out via three Na+ symporter
   3 Sodium [extracellular space] + Phosphate [extracellular space] → 3 Sodium [cytosol] + Phosphate [cytosol]
   Genes: bin_2_unicycler__12_75

67. L-proline transport via ABC system
   ATP [cytosol] + H2O [cytosol] + L-Proline [extracellular space] → ADP [cytosol] + H+ [cytosol] + Phosphate [cytosol] + L-Proline [cytosol]
   Genes: bin_2_unicycler__6_146

68. Putrescine transport via ABC system, EC 3.6.3.31
   ATP [cytosol] + H2O [cytosol] + Putrescine [extracellular space] → ADP [cytosol] + H+ [cytosol] + Phosphate [cytosol] + Putrescine [cytosol]
   Genes: bin_2_unicycler__2_149 or (bin_2_unicycler__16_32 and bin_2_unicycler__16_33 and bin_2_unicycler__16_34 and bin_2_unicycler__27_1)

69. Agmatine/putrescine antiporter (periplasm)
   Putrescine [cytosol] + Agmatine [periplasm] ⇌ Agmatine [cytosol] + Putrescine [periplasm]

70. L-rhamnose transport (ATP-dependent)
   ATP [cytosol] + H2O [cytosol] + L-Rhamnose [extracellular space] → ADP [cytosol] + H+ [cytosol] + Phosphate [cytosol] + L-Rhamnose [cytosol]
   Genes: bin_2_unicycler__22_27 and bin_2_unicycler__31_12

71. Ferredoxin:NAD oxidoreductase ( 2 protons traslocation)
   3 H+ [cytosol] + NAD+ [cytosol] + Ferredoxin (reduced form 4:2) [cytosol] → NADH [cytosol] + 2 H+ [extracellular space] + Ferredoxin (oxidized form 4:2) [cytosol]
   Genes: bin_2_unicycler__12_37 and bin_2_unicycler__12_39 and bin_2_unicycler__12_40 and bin_2_unicycler__2_35 and bin_2_unicycler__2_36 and bin_2_unicycler__2_40

72. Salicin transport via PEP:Pyr PTS
   Phosphoenolpyruvate [cytosol] + Salicin [extracellular space] → Pyruvate [cytosol] + Salicin 6-phosphate [cytosol]
   Genes: bin_2_unicycler__2_126 and bin_2_unicycler__2_127

73. L-serine transport via ABC system (periplasm)
   ATP [cytosol] + H2O [cytosol] + L-Serine [periplasm] → ADP [cytosol] + H+ [cytosol] + Phosphate [cytosol] + L-Serine [cytosol]
   Genes: bin_2_unicycler__61_2 and bin_2_unicycler__61_3

74. Spermidine transport via ABC system, EC 3.6.3.31
   ATP [cytosol] + H2O [cytosol] + Spermidine [extracellular space] → ADP [cytosol] + H+ [cytosol] + Phosphate [cytosol] + Spermidine [cytosol]
   Genes: bin_2_unicycler__2_149

75. Sulfur diffusion
   Sulfur [extracellular space] ⇌ Sulfur [cytosol]
   Genes: none (spontaneous)

76. Sucrose transport via PEP:Pyr PTS
   Phosphoenolpyruvate [cytosol] + Sucrose [extracellular space] → Pyruvate [cytosol] + Sucrose 6-phosphate [cytosol]
   Genes: bin_2_unicycler__2_126 and bin_2_unicycler__2_127

77. Sulfate transport via ABC system, EC 3.6.3.25
   ATP [cytosol] + H2O [cytosol] + Sulfate [extracellular space] → ADP [cytosol] + H+ [cytosol] + Phosphate [cytosol] + Sulfate [cytosol]
   Genes: bin_2_unicycler__2_149 or bin_2_unicycler__6_146 or (bin_2_unicycler__2_149 and bin_2_unicycler__5_21)

78. Tartrate/succinate antiporter
   Succinate [cytosol] + L-tartrate [extracellular space] ⇌ L-tartrate [cytosol] + Succinate [extracellular space]

79. Thymine transport inout via proton symport
   H+ [extracellular space] + Thymine [extracellular space] ⇌ H+ [cytosol] + Thymine [cytosol]

80. Trehalose transport via PEP:Pyr PTS, EC 2.7.1.69
   Phosphoenolpyruvate [cytosol] + Trehalose [extracellular space] → Pyruvate [cytosol] + Alpha,alpha'-Trehalose 6-phosphate [cytosol]
   Genes: bin_2_unicycler__2_126 and bin_2_unicycler__2_127

81. Thiosulfate transport via ABC system, EC 3.6.3.25
   ATP [cytosol] + H2O [cytosol] + Thiosulfate [extracellular space] → ADP [cytosol] + H+ [cytosol] + Phosphate [cytosol] + Thiosulfate [cytosol]
   Genes: bin_2_unicycler__2_149 or bin_2_unicycler__6_146

82. Tetradecanoate transport via proton symport
   H+ [extracellular space] + Tetradecanoate (n-C14:0) [extracellular space] → H+ [cytosol] + Tetradecanoate (n-C14:0) [cytosol]
   Genes: bin_2_unicycler__3_226

83. Tetradecanoate transport via proton symport
   H+ [periplasm] + Tetradecanoate (n-C14:0) [periplasm] → H+ [cytosol] + Tetradecanoate (n-C14:0) [cytosol]

84. L-valine transport via ABC system
   ATP [cytosol] + H2O [cytosol] + L-Valine [extracellular space] → ADP [cytosol] + H+ [cytosol] + Phosphate [cytosol] + L-Valine [cytosol]
   Genes: (bin_2_unicycler__61_2 and bin_2_unicycler__61_3) or (bin_2_unicycler__61_2 and bin_2_unicycler__61_5)

85. D-xylose transport via ABC system
   ATP [cytosol] + H2O [cytosol] + D-Xylose [extracellular space] → ADP [cytosol] + H+ [cytosol] + Phosphate [cytosol] + D-Xylose [cytosol]
   Genes: bin_2_unicycler__31_12

86. Acetoin transport via ABC system
   ATP [cytosol] + H2O [cytosol] + R Acetoin [extracellular space] → ADP [cytosol] + H+ [cytosol] + Phosphate [cytosol] + R Acetoin [cytosol]
   Genes: bin_2_unicycler__2_198 and bin_2_unicycler__3_113 and bin_2_unicycler__3_9

87. Acetoin efflux  via ABC system
   ATP [cytosol] + H2O [cytosol] + R Acetoin [cytosol] → ADP [cytosol] + H+ [cytosol] + Phosphate [cytosol] + R Acetoin [extracellular space]
   Genes: bin_2_unicycler__2_198 and bin_2_unicycler__3_113 and bin_2_unicycler__3_9

88. Cobalt transport via ABC system
   ATP [cytosol] + H2O [cytosol] + Co2+ [extracellular space] → ADP [cytosol] + Co2+ [cytosol] + H+ [cytosol] + Phosphate [cytosol]
   Genes: bin_2_unicycler__16_5

89. Cobalt (Co+2) transport via diffusion (extracellular to cytoplasm)
   Co2+ [cytosol] ⇌ Co2+ [extracellular space]
   Genes: bin_2_unicycler__47_3

90. D-ribose transport via ABC system, EC 3.6.3.17
   ATP [cytosol] + H2O [cytosol] + D-Ribose [extracellular space] → ADP [cytosol] + H+ [cytosol] + Phosphate [cytosol] + D-Ribose [cytosol]
   Genes: bin_2_unicycler__16_15

91. D ribose transport out via ABC system
   ATP [cytosol] + H2O [cytosol] + D-Ribose [cytosol] → ADP [cytosol] + H+ [cytosol] + Phosphate [cytosol] + D-Ribose [extracellular space]
   Genes: bin_2_unicycler__16_15

Genes: bin_2_unicycler__2_126, bin_2_unicycler__2_127, bin_2_unicycler__2_198, bin_2_unicycler__3_113, bin_2_unicycler__3_9, bin_2_unicycler__61_2, bin_2_unicycler__61_3, bin_2_unicycler__61_5, bin_2_unicycler__31_10, bin_2_unicycler__1_261, bin_2_unicycler__6_146, bin_2_unicycler__16_5, bin_2_unicycler__47_3, bin_2_unicycler__3_94, bin_2_unicycler__1_85, bin_2_unicycler__31_11, bin_2_unicycler__3_37, bin_2_unicycler__3_38, bin_2_unicycler__50_8, bin_2_unicycler__10_71, bin_2_unicycler__9_89, bin_2_unicycler__2_131, bin_2_unicycler__31_9, bin_2_unicycler__1_295, bin_2_unicycler__2_85, bin_2_unicycler__3_226, bin_2_unicycler__11_67, bin_2_unicycler__4_67, bin_2_unicycler__8_49, bin_2_unicycler__4_197, bin_2_unicycler__4_144, bin_2_unicycler__14_64, bin_2_unicycler__2_34, bin_2_unicycler__20_13, bin_2_unicycler__26_19, bin_2_unicycler__6_103, bin_2_unicycler__16_47, bin_2_unicycler__12_75, bin_2_unicycler__2_149, bin_2_unicycler__16_32, bin_2_unicycler__16_33, bin_2_unicycler__16_34, bin_2_unicycler__27_1, bin_2_unicycler__16_15, bin_2_unicycler__22_27, bin_2_unicycler__31_12, bin_2_unicycler__12_37, bin_2_unicycler__12_39, bin_2_unicycler__12_40, bin_2_unicycler__2_35, bin_2_unicycler__2_36, bin_2_unicycler__2_40, bin_2_unicycler__5_21